Phenylalanine metabolism in Saccharomyces cerevisiae S288C
Subsystem of Model Exported from COBRA Toolbox (hongzhonglu/yeast_GEM_multi_omics_analysis), a genome-scale metabolic model of Saccharomyces cerevisiae S288C. It holds 6 reactions and 9 genes.

1. phenylpyruvate decarboxylase (r_0854)
   H+ + keto-phenylpyruvate => CO2 + phenylacetaldehyde  (cytoplasm)
   Genes: ARO10 [YDR380W]
   Note: MetaNetX ID curated (PR #220)

2. aldehyde dehydrogenase (2-phenylethanol, NAD) (r_0169)
   H+ + NADH + phenylacetaldehyde => 2-phenylethanol + NAD  (cytoplasm)
   Genes: ADH5 [YBR145W] or SFA1 [YDL168W] or ADH1 [YOL086C]

3. aldehyde dehydrogenase (2-phenylethanol, NADP) (r_0171)
   H+ + NADPH + phenylacetaldehyde => 2-phenylethanol + NADP(+)  (cytoplasm)
   Genes: ADH7 [YCR105W] or ADH6 [YMR318C]

4. aldehyde dehydrogenase (phenylacetaldehyde, NAD) (r_0185)
   H2O + NAD + phenylacetaldehyde => 2 H+ + NADH + phenylacetic acid  (cytoplasm)
   Genes: ALD3 [YMR169C] or ALD2 [YMR170C]

5. 2-phenylacetamide amidohydrolase (r_4227)
   H2O + 2-Phenylacetamide <=> ammonium + phenylacetic acid  (cytoplasm)
   Genes: AMD2 [YDR242W]
   Note: added after new annotation (PR #142)

6. R06790 (r_4568)
   H+ + phenylacetic acid => 4-hydroxyphenyl acetate  (cytoplasm)
   Note: metabolites observed in metabolomics data (PR #156) | MetaNetX ID curated (PR #220)

Genes: ADH5, SFA1, ADH1, ADH7, ADH6, ALD3, ALD2, ARO10, AMD2